Cardiolipin Biosynthesis CL(i-13:0/18:2(9Z,11Z)/i-15:0/i-24:0) (SMP0055117, PW056025)

Organism: Homo sapiens
Category: Disease

Reactions and transport
1. NADH + Dihydroxyacetone phosphate + Hydrogen Ion => NAD + Glycerol 3-phosphate; catalyst: Glycerol-3-phosphate dehydrogenase [NAD(+)], cytoplasmic (GPD1)
2. Isotridecanoyl-CoA + Glycerol 3-phosphate => Coenzyme A + LPA(i-13:0/0:0); catalyst: Glycerol-3-phosphate acyltransferase 1, mitochondrial (GPAM)
3. LPA(i-13:0/0:0) + (9Z,11Z)-Octadecadienoyl-CoA => PA(i-13:0/18:2(9Z,11Z)) + Coenzyme A; catalyst: 1-acyl-sn-glycerol-3-phosphate acyltransferase epsilon (AGPAT5)
4. PA(i-13:0/18:2(9Z,11Z)) + Cytidine triphosphate => CDP-DG(i-13:0/18:2(9Z,11Z)) + Pyrophosphate; catalyst: Phosphatidate cytidylyltransferase 2 (CDS2); EC 2.7.7.41
5. CDP-DG(i-13:0/18:2(9Z,11Z)) + Glycerol 3-phosphate => Cytidine monophosphate + PGP(i-13:0/18:2(9Z,11Z)); catalyst: CDP-diacylglycerol--glycerol-3-phosphate 3-phosphatidyltransferase, mitochondrial (PGS1); EC 2.7.8.5
6. Water + PGP(i-13:0/18:2(9Z,11Z)) => PG(i-13:0/18:2(9Z,11Z)) + Phosphate; catalyst: Phosphatidylglycerophosphatase and protein-tyrosine phosphatase 1 (PTPMT1)
7. PG(i-13:0/18:2(9Z,11Z)) + CDP-DG(i-15:0/i-24:0) => Cytidine monophosphate + CL(i-13:0/18:2(9Z,11Z)/i-15:0/i-24:0); catalyst: Cardiolipin synthase (CRLS1)

Linked pathways
Glycolysis via Dihydroxyacetone phosphate

Proteins
Phosphatidate cytidylyltransferase 2 (CDS2, O95674); Cardiolipin synthase (CRLS1, Q9UJA2); CDP-diacylglycerol--glycerol-3-phosphate 3-phosphatidyltransferase, mitochondrial (PGS1, Q32NB8); Glycerol-3-phosphate acyltransferase 1, mitochondrial (GPAM, Q9HCL2); Glycerol-3-phosphate dehydrogenase [NAD(+)], cytoplasmic (GPD1, P21695); Phosphatidylglycerophosphatase and protein-tyrosine phosphatase 1 (PTPMT1, Q8WUK0); 1-acyl-sn-glycerol-3-phosphate acyltransferase epsilon (AGPAT5, Q9NUQ2)

Metabolites
(9Z,11Z)-Octadecadienoyl-CoA; CDP-DG(i-13:0/18:2(9Z,11Z)); CDP-DG(i-15:0/i-24:0); CL(i-13:0/18:2(9Z,11Z)/i-15:0/i-24:0); Coenzyme A; Cytidine monophosphate; Cytidine triphosphate; Dihydroxyacetone phosphate; Glycerol 3-phosphate; Hydrogen Ion; Isotridecanoyl-CoA; LPA(i-13:0/0:0); NAD; NADH; PA(i-13:0/18:2(9Z,11Z)); PG(i-13:0/18:2(9Z,11Z)); PGP(i-13:0/18:2(9Z,11Z)); Phosphate; Pyrophosphate; Water

Description
Cardiolipin (CL) is an important component of the inner mitochondrial membrane where it constitutes about 20% of the total lipid composition. It is essential for the optimal function of numerous enzymes that are involved in mitochondrial energy metabolism. (Wikipedia) Cardiolipin biosynthesis occurs mainly in the mitochondria, but there also exists an alternative synthesis route for CDP-diacylglycerol that takes place in the endoplasmic reticulum. This second route may supplement this pathway. All membrane-localized enzymes are coloured dark green in the image. First, dihydroxyacetone phosphate (or glycerone phosphate) from glycolysis is used by the cytosolic enzyme glycerol-3-phosphate dehydrogenase [NAD(+)] to synthesize sn-glycerol 3-phosphate. Second, the mitochondrial outer membrane enzyme glycerol-3-phosphate acyltransferase esterifies an acyl-group to the sn-1 position of sn-glycerol 3-phosphate to form 1-acyl-sn-glycerol 3-phosphate (lysophosphatidic acid or LPA). Third, the enzyme 1-acyl-sn-glycerol-3-phosphate acyltransferase converts LPA into phosphatidic acid (PA or 1,2-diacyl-sn-glycerol 3-phosphate) by esterifying an acyl-group to the sn-2 position of the glycerol backbone. PA is then transferred to the inner mitochondrial membrane to continue cardiolipin synthesis. Fourth, magnesium-dependent phosphatidate cytidylyltransferase catalyzes the conversion of PA into CDP-diacylglycerol. Fifth, CDP-diacylglycerol--glycerol-3-phosphate 3-phosphatidyltransferase synthesizes phosphatidylglycerophosphate (PGP). Sixth, phosphatidylglycerophosphatase and protein-tyrosine phosphatase dephosphorylates PGP to form phosphatidylglycerol (PG). Last, cardiolipin synthase catalyzes the synthesis of cardiolipin by transferring a phosphatidyl group from a second CDP-diacylglycerol to PG. It requires a divalent metal cation cofactor. Newly synthesized cardiolipins undergo remodeling, a process carried out by the enzyme tafazzin. A mutated tafazzin gene disrupts this post-synthetic remodeling and causes Barth syndrome (BTHS), an X-linked human disease (PMID: 16973164). BTHS patients seem to lack acyl specificity and consequently, many potential cardiolipin species can exist (PMID: 16226238).

References
PMID 16678169, PMID 21173190, PMID 22409430, PMID 18238778, PMID 16460752, PMID 24549054, PMID 7772607, PMID 14702039, PMID 17974005